# Oxidative phosphorylation - Corynebacterium urealyticum DSM 7109
KEGG pathway cur00190
Organism: Corynebacterium urealyticum DSM 7109 (Prokaryotes > Bacteria > Actinomycetota > Corynebacterium)
Derived from the reference map by orthology, which does not show that the pathway is active here.
Class: Metabolism > Energy metabolism

[Reactions]
Succinate + Quinone => Fumarate + Hydroquinone. Quinone + Succinate <=> Hydroquinone + Fumarate (R02164, EC 1.3.5.1). Catalysed by succinate dehydrogenase flavoprotein subunit: cu0202; succinate dehydrogenase iron-sulfur subunit: cu0203; succinate dehydrogenase cytochrome b subunit: sdhC (cu0201).

[Other genes on the map]
cu1063: NADH dehydrogenase [K03885; EC 1.6.5.9]
qcrA (cu1234): ubiquinol-cytochrome c reductase iron-sulfur protein [K03890; EC 7.1.1.8]
cu1233: ubiquinol-cytochrome c reductase cytochrome b subunit [K03891; EC 7.1.1.8]
qcrC (cu1235): ubiquinol-cytochrome c reductase cytochrome C subunit [K03889; EC 7.1.1.8]
cu1000: protoheme IX farnesyltransferase [K02257; EC 2.5.1.141]
cu1238: putative membrane protein [K27109; EC 7.1.1.9]
cu1236: cytochrome c oxidase subunit III [K02276; EC 7.1.1.9]
cu1478: cytochrome c oxidase subunit I [K02274; EC 7.1.1.9]
cu1239: cytochrome c oxidase subunit II [K02275; EC 7.1.1.9]
cu1002: cytochrome aa3 controlling protein [K02259; EC 1.17.99.9]
cydA (cu0065): cytochrome d ubiquinol oxidase subunit 1 [K00425; EC 7.1.1.7]
cydB (cu0064): cytochrome d ubiquinol oxidase subunit 2 [K00426; EC 7.1.1.7]
cu0714: ATP synthase alpha chain [K02111; EC 7.1.2.2, 7.2.2.1]
cu0716: ATP synthase beta chain [K02112; EC 7.1.2.2, 7.2.2.1]
cu0715: ATP synthase gamma chain [K02115]
cu0713: ATP synthase delta chain [K02113]
cu0717: ATP synthase epsilon chain [K02114]
cu0710: ATP synthase A chain [K02108]
cu0712: ATP synthase B chain [K02109]
cu0711: ATP synthase C chain [K02110]
cu1706: unnamed protein product [K01507; EC 3.6.1.1]
cu0573: putative polyphosphate kinase [K22468; EC 2.7.4.34]
cu1712: polyphosphate kinase [K22468; EC 2.7.4.34]

[Compounds on the reference map, across all species]
H2O; ATP; NAD+; NADH; Oxygen; ADP; Orthophosphate; Diphosphate; Succinate; H+; Fumarate; Triphosphate

[Modules complete in this genome]
Cytochrome bc1 complex respiratory unit (M00151)
Cytochrome c oxidase, prokaryotes (M00155)
F-type ATPase, prokaryotes and chloroplasts (M00157)
